Path2Models BMID000000140700: Steroid biosynthesis
Organism: Burkholderia pseudomallei (strain K96243)
3 reactions and 3 genes.
The model assigns no subsystems; reactions are grouped by the KEGG pathway of their KEGG reaction, so a group may be only a fragment of its pathway. Arrows are two-way because the pipeline did not curate directions.

1. farnesyl-diphosphate:farnesyl-diphosphate farnesyltransferase, EC 2.5.1.-, 2.5.1.103, 2.5.1.21, 2.5.1.96
   2 Farnesyl diphosphate <-> diphosphate(3-) + presqualene diphosphate  (intracellular)
   Genes: BPSS0232 or MetaCyc_GJNI_3764_MONOMER or MetaCyc_GJNI_5925_MONOMER

2. presqualene-diphosphate diphosphate-lyase (reducing, squalene-forming), EC 1.3.1.-, 1.3.1.96, 2.5.1.21
   H(+) + presqualene diphosphate + NADPH <-> diphosphate(3-) + squalene + NADP(+)  (intracellular)
   Genes: BPSS0232 or MetaCyc_GJNI_3764_MONOMER or MetaCyc_GJNI_5925_MONOMER

3. squalene,NADPH:oxygen oxidoreductase (2,3-epoxidizing), EC 1.14.13.132, 1.14.99.7
   H(+) + squalene + dioxygen + NADPH <-> (S)-2,3-epoxysqualene + H2O + NADP(+)  (intracellular)